KBase model GCF_000186345.1: beta-Alanine metabolism
Organism: Isosphaera pallida ATCC 43644
4 reactions and 7 genes.
The model file names no subsystems; reactions are grouped by the subsystem or pathway that their identifiers have in BiGG, VMH, KEGG or MetaCyc, so a group may be only a fragment of its pathway.

1. 3-Hydroxypropionyl-CoA hydro-lyase (rxn02181_c0), EC 4.2.1.116, 4.2.1.17
   3-Hydroxypropanoyl-CoA ⇌ H2O + Acrylyl-CoA  (cytosol)
   Genes: ISOP_RS09620 and ISOP_RS06215
   KEGG R03045

2. L-aspartate 1-carboxy-lyase (beta-alanine-forming) (rxn00346_c0), EC 4.1.1.11, 4.1.1.15
   L-Aspartate + H+ → CO2 + beta-Alanine  (cytosol)
   Genes: ISOP_RS04695
   KEGG R00489

3. 3-aminopropanal:NAD+ oxidoreductase (rxn00653_c0), EC 1.2.1.-, 1.2.1.19, 1.2.1.3
   NADH + 2 H+ + beta-Alanine ⇌ H2O + NAD + 3-Aminopropanal  (cytosol)
   Genes: ISOP_RS02245 and ISOP_RS06855 and ISOP_RS03600
   KEGG R00904

4. (R)-Pantoate:beta-alanine ligase (AMP-forming) (rxn01791_c0), EC 6.3.2.1
   ATP + beta-Alanine + Pantoate → PPi + AMP + 2 H+ + PAN  (cytosol)
   Genes: ISOP_RS04700
   KEGG R02473

Genes: ISOP_RS09620, ISOP_RS06215, ISOP_RS04695, ISOP_RS02245, ISOP_RS06855, ISOP_RS03600, ISOP_RS04700